Clostridium difficile 630 (csbl/Jenior_CdifficileGENRE_2021): Purine metabolism
Organism: Clostridioides difficile 630
14 reactions and 10 genes.
The model file names no subsystems; reactions are grouped by the subsystem or pathway that their identifiers have in BiGG, VMH, KEGG or MetaCyc, so a group may be only a fragment of its pathway.

- Phosphate + Inosine ⇌ HYXN + Ribose 1-phosphate in the cytosol. inosine:phosphate alpha-D-ribosyltransferase (EC 2.4.2.1, 2.4.2.15), encoded by 272563.8.peg.1283.
- Phosphate + Guanosine ⇌ Guanine + Ribose 1-phosphate in the cytosol. guanosine:phosphate alpha-D-ribosyltransferase (EC 2.4.2.1, 2.4.2.15), encoded by 272563.8.peg.1283.
- Phosphate + Deoxyguanosine ⇌ Guanine + deoxyribose-1-phosphate in the cytosol. Deoxyguanosine:orthophosphate ribosyltransferase (EC 2.4.2.1, 2.4.2.4), encoded by 272563.8.peg.1283.
- Adenine + deoxyribose-1-phosphate → Phosphate + Deoxyadenosine in the cytosol. Deoxyadenosine:orthophosphate ribosyltransferase (EC 2.4.2.1), encoded by 272563.8.peg.1283.
- Adenine + Ribose 1-phosphate → Phosphate + Adenosine in the cytosol. Adenosine:phosphate alpha-D-ribosyltransferase (EC 2.4.2.1), encoded by 272563.8.peg.1283.
- ATP + Adenosine → ADP + AMP + H+ in the cytosol. ATP:adenosine 5'-phosphotransferase (EC 2.7.1.20, 2.7.1.74), encoded by 272563.8.peg.1186.
- ATP + AMP + H+ → 2 ADP in the cytosol. ATP:AMP phosphotransferase (EC 2.7.4.3), encoded by 272563.8.peg.105.
- PPi + AMP + H+ → PRPP + Adenine in the cytosol. AMP:diphosphate phospho-D-ribosyltransferase (EC 2.4.2.7, 2.4.2.8), encoded by 272563.8.peg.2872.
- H2O + L-Glutamine + PRPP → PPi + L-Glutamate + H+ + 5-Phosphoribosylamine in the cytosol. 5-phosphoribosylamine:diphosphate phospho-alpha-D-ribosyltransferase (glutamate-amidating) (EC 2.4.2.14), encoded by 272563.8.peg.238.
- ATP + Glycine + 5-Phosphoribosylamine → ADP + Phosphate + H+ + GAR in the cytosol. 5-Phospho-D-ribosylamine:glycine ligase (ADP-forming) (EC 6.3.4.13), encoded by 272563.8.peg.242.
- 10-Formyltetrahydrofolate + GAR → H+ + Tetrahydrofolate + N-Formyl-GAR in the cytosol. 10-Formyltetrahydrofolate:5'-phosphoribosylglycinamide formyltransferase (EC 2.1.2.2), encoded by 272563.8.peg.240 or 272563.8.peg.240.
- H2O + ATP + L-Glutamine + N-Formyl-GAR → ADP + Phosphate + L-Glutamate + H+ + 5'-Phosphoribosylformylglycinamidine in the cytosol. 5'-Phosphoribosylformylglycinamide:L-glutamine amido-ligase (ADP-forming) (EC 6.3.5.3), encoded by 272563.8.peg.243 and 272563.8.peg.243.
- ATP + 5'-Phosphoribosylformylglycinamidine → ADP + Phosphate + H+ + AIR in the cytosol. 2-(Formamido)-N1-(5-phosphoribosyl)acetamidine cyclo-ligase (ADP-forming) (EC 6.3.3.1), encoded by 272563.8.peg.239 or 272563.8.peg.239.
- ATP + trdrd → H2O + dATP + trdox in the cytosol. 2'-Deoxyadenosine 5'-triphosphate:oxydized-thioredoxin 2'-oxidoreductase (EC 1.17.4.2), encoded by 272563.8.peg.123.

Genes: 272563.8.peg.1283, 272563.8.peg.105, 272563.8.peg.2872, 272563.8.peg.238, 272563.8.peg.242, 272563.8.peg.239, 272563.8.peg.243, 272563.8.peg.1186, 272563.8.peg.240, 272563.8.peg.123